Zeatin biosynthesis in Stenotrophomonas maltophilia (strain R551-3)
Subsystem of Path2Models BMID000000141139, a genome-scale metabolic model of Stenotrophomonas maltophilia (strain R551-3). It holds 1 reaction and 1 gene.
The model assigns no subsystems; reactions are grouped by the KEGG pathway of their KEGG reaction, so a group may be only a fragment of its pathway. Arrows are two-way because the pipeline did not curate directions.

1. delta2-isopentenyl-diphosphate:tRNA isopentenyltransferase (MNXR59223_i), EC 2.5.1.75, 2.5.1.8
   Dimethylallyl diphosphate + polynucleotide ⇌ diphosphate(3-) + tRNA containing 6-isopentenyladenosine  (intracellular)
   Genes: Smal_1470